Organism: Saccharomyces cerevisiae S288C
Source: YMDB

Reactions of these enzymes among the pathway's metabolites
1. PA(14:0/14:1(11Z)) + Hydrogen Ion + Cytidine triphosphate => Pyrophosphate + CDP-DG(14:0/14:1(11Z)); enzyme: Phosphatidate cytidylyltransferase (CDS1), Phosphatidate cytidylyltransferase, mitochondrial (TAM41)
2. CDP-DG(14:0/14:1(11Z)) + Glycerol 3-phosphate => PGP(16:0/16:0) + Hydrogen Ion + Cytidine monophosphate; enzyme: CDP-diacylglycerol--glycerol-3-phosphate 3-phosphatidyltransferase (PGS1)
3. PGP(16:0/16:0) + water => phosphate + PG(16:0/16:0); enzyme: Phosphatidylglycerophosphatase GEP4, mitochondrial (GEP4)
4. PG(16:0/16:0) + CDP-DG(16:1(11Z)/16:1(9Z)) => Cytidine monophosphate + Hydrogen Ion + CL(14:0/14:1(11Z)/16:1(11Z)/16:1(9Z)); enzyme: Cardiolipin synthase (CRD1)
5. CL(14:0/14:1(11Z)/16:1(11Z)/16:1(9Z)) => 1-MLCL(0:0/16:0/16:0/16:0); enzyme: Cld1p (N1P9W4)
6. 2-MLCL(16:0/16:0/16:0/0:0) => CL(14:0/14:1(11Z)/16:1(11Z)/16:1(9Z)); enzyme: Taz1p (N1NWI7)

Proteins
Probable 1-acyl-sn-glycerol-3-phosphate acyltransferase (SLC1, YDL052C, P33333); Glycerol-3-phosphate O-acyltransferase 1 (GPT1, YBL011W, P32784); Glycerol-3-phosphate O-acyltransferase 2 (GPT2, YKR067W, P36148); Lysophospholipid acyltransferase (ALE1, YOR175C, Q08548); CDP-diacylglycerol--glycerol-3-phosphate 3-phosphatidyltransferase (PGS1, YCL004W, P25578); Phosphatidate cytidylyltransferase (CDS1, YBR029C, P38221); Cardiolipin synthase (CRD1, YDL142C, Q07560); Lipase 5 (TGL5, YOR081C, Q12043); Lipase 4 (TGL4, YKR089C, P36165); Phosphatidylglycerophosphatase GEP4, mitochondrial (GEP4, YHR100C, P38812); Taz1p (N1NWI7); Cld1p (N1P9W4); Mitochondrial distribution and morphology protein 35 (MDM35, YKL053C-A, O60200); Mitochondrial distribution and morphology protein 10 (MDM10, YAL010C, P18409); Maintenance of mitochondrial morphology protein 1 (MMM1, YLL006W, P41800); Mitochondrial distribution and morphology protein 34 (MDM34, YGL219C, P53083); Phosphatidate cytidylyltransferase, mitochondrial (TAM41, YGR046W, P53230); Protein UPS1, mitochondrial (UPS1, YLR193C, Q05776); Lysophosphatidic acid:oleoyl-CoA acyltransferase 1 (LOA1, YPR139C, Q06508); Mitochondrial distribution and morphology protein 12 (MDM12, YOL009C, Q92328)

Metabolites
Coenzyme A; Glycerol 3-phosphate; Pyrophosphate; LPA(16:0/0:0); Cytidine triphosphate; Palmityl-CoA; Dihydroxyacetone phosphate; Cytidine monophosphate; NADPH; NADP; hexadec-2-enoyl-CoA; palmitoyl-CoA; hydron; water; phosphate; PA(16:0/16:1(9Z)); CL(14:0/14:1(11Z)/16:1(11Z)/16:1(9Z)); 1-MLCL(0:0/16:0/16:0/16:0); 2-MLCL(16:0/16:0/16:0/0:0); CDP-DG(14:0/14:1(11Z)); CDP-DG(16:1(11Z)/16:1(9Z)); PA(14:0/14:1(11Z)); PGP(16:0/16:0); PG(16:0/16:0); Glycerone phosphate

Pathway: Cardiolipin Biosynthesis CL(14:0/14:1(11Z)/16:1(11Z)/16:1(9Z)) (PW008357)